Pyrimidine synthesis in Salmonella enterica subsp enterica serovar Enteritidis str 53 407
Subsystem of AGORA2 Salmonella enterica subsp enterica serovar Enteritidis str 53 407, a genome-scale metabolic model of Salmonella enterica subsp enterica serovar Enteritidis str 53 407, version 2.01. It holds 23 reactions and 22 genes.

reaction | equation | compartment | EC | gene rule | PMID
CBPS: Carbamoyl-Phosphate Synthase (Glutamine-Hydrolysing) | 2 ATP + L-glutamine + H2O + Bicarbonate → 2 ADP + Carbamoyl phosphate + L-glutamate + 2 H+ + phosphate | cytosol | 6.3.5.5 | 1116477.3.276_4.peg or 1116477.3.277_1.peg | -
ASPCT: aspartate carbamoyltransferase | L-aspartate + Carbamoyl phosphate → N-Carbamoyl-L-aspartate + H+ + phosphate | cytosol | 2.1.3.2 | 1116477.3.1232_5.peg | -
DHORTS: Dihydroorotase | (S)-dihydroorotate + H2O ⇌ N-Carbamoyl-L-aspartate + H+ | cytosol | 3.5.2.3 | 1116477.3.1629_6.peg | -
CTPS2: CTP Synthase (Glutamine) | ATP + L-glutamine + H2O + UTP → ADP + CTP + L-glutamate + 2 H+ + phosphate | cytosol | 6.3.4.2 | 1116477.3.4360_19.peg | -
DHORD2: dihydoorotic acid dehydrogenase (quinone8) | (S)-dihydroorotate + Ubiquinone-8 → Orotate + Ubiquinol-8 | cytosol | 1.3.5.2 | 1116477.3.2784_12.peg | -
OROTPT: Orotidine-5-phosphate pyrophosphate phosphoribosyltransferase | Orotate + 5-Phospho-alpha-D-ribose 1-diphosphate → Orotidine 5-phosphate + Diphosphate | cytosol | 2.4.2.10 | 1116477.3.4115_13.peg | -
OMPDC: Orotidine-5-Phosphate Decarboxylase | H+ + Orotidine 5-phosphate → CO2 + UMP | cytosol | 4.1.1.23 | 1116477.3.2353_14.peg | -
DHORD5: dihydroorotic acid (menaquinone-8) | (S)-dihydroorotate + Menaquinone 8 → Menaquinol 8 + Orotate | cytosol | 1.3.5.2 | 1116477.3.2784_12.peg | -
URIK1: Uridine Kinase (ATP:Uridine) | ATP + Uridine → ADP + H+ + UMP | cytosol | 2.7.1.213, 2.7.1.48 | SEEE3407_RS28005 or WP_000132082.1 or (WP_000806786.1 or SEEE3407_RS44395) | -
URIK10: cytidine kinase (dCTP:Cytidine) | Cytidine + dCTP → CMP + dCDP + H+ | cytosol | 2.7.1.48 | SEEE3407_RS28005 or (SEEE3407_RS44395 or WP_000806786.1) | -
URIK11: cytidine kinase (dUTP:Cytidine) | Cytidine + dUTP → CMP + dUDP + H+ | cytosol | 2.7.1.48 | SEEE3407_RS28005 or (WP_000806786.1 or SEEE3407_RS44395) | -
URIK12: cytidine kinase (dATP:Cytidine) | Cytidine + dATP → CMP + dADP + H+ | cytosol | 2.7.1.48 | SEEE3407_RS28005 or (WP_000806786.1 or SEEE3407_RS44395) | -
URIK13: cytidine kinase (dGTP:Cytidine) | Cytidine + dGTP → CMP + dGDP + H+ | cytosol | 2.7.1.48 | SEEE3407_RS28005 or (SEEE3407_RS44395 or WP_000806786.1) | -
URIK14: cytidine kinase (dTTP:Cytidine) | Cytidine + dTTP → CMP + dTDP + H+ | cytosol | 2.7.1.48 | SEEE3407_RS28005 or (WP_000806786.1 or SEEE3407_RS44395) | -
URIK2: uridine kinase (GTP:Uridine) | GTP + Uridine → GDP + H+ + UMP | cytosol | 2.7.1.48 | SEEE3407_RS28005 or WP_000132082.1 or (WP_000806786.1 or SEEE3407_RS44395) | -
URIK3: uridine kinase (ITP:Uridine) | ITP(3-) + Uridine → H+ + IDP(3-) + UMP | cytosol | 2.7.1.48 | SEEE3407_RS28005 or WP_000132082.1 or (SEEE3407_RS44395 or WP_000806786.1) | -
URIK4: uridine kinase (UTP:Uridine) | Uridine + UTP → H+ + UDP + UMP | cytosol | 2.7.1.48 | SEEE3407_RS28005 or (SEEE3407_RS44395 or WP_000806786.1) | -
URIK5: uridine kinase (dCTP:Uridine) | dCTP + Uridine → dCDP + H+ + UMP | cytosol | 2.7.1.48 | SEEE3407_RS28005 or (SEEE3407_RS44395 or WP_000806786.1) | -
URIK6: uridine kinase (dUTP:Uridine) | dUTP + Uridine → dUDP + H+ + UMP | cytosol | 2.7.1.48 | SEEE3407_RS28005 or (SEEE3407_RS44395 or WP_000806786.1) | -
URIK7: uridine kinase (dATP:Uridine) | dATP + Uridine → dADP + H+ + UMP | cytosol | 2.7.1.48 | SEEE3407_RS28005 or (WP_000806786.1 or SEEE3407_RS44395) | -
URIK8: uridine kinase (dGTP:Uridine) | dGTP + Uridine → dGDP + H+ + UMP | cytosol | 2.7.1.48 | SEEE3407_RS28005 or (WP_000806786.1 or SEEE3407_RS44395) | -
URIK9: uridine kinase (dTTP:Uridine) | dTTP + Uridine → dTDP + H+ + UMP | cytosol | 2.7.1.48 | SEEE3407_RS28005 or (SEEE3407_RS44395 or WP_000806786.1) | -
YUMPS: yUMP synthetase | alpha-D-Ribose 5-phosphate + uracil ⇌ H2O + Pseudouridine 5-phosphate | cytosol | 4.2.1.70 | (SEEE3407_RS33335 and SEEE3407_RS42320) or ((WP_000846319.1 or SEEE3407_RS31445) and SEEE3407_RS28485 and SEEE3407_RS31190 and SEEE3407_RS35075 and SEEE3407_RS25460 and (WP_000079130.1 or SEEE3407_RS32335)) | -